GCF_964249425.1 (pascalaldo/bigg_models_data): Starch and sucrose metabolism
Organism: an organism or community that the file does not name
9 reactions and 10 genes.
The model file names no subsystems; reactions are grouped by the subsystem or pathway that their identifiers have in BiGG, VMH, KEGG or MetaCyc, so a group may be only a fragment of its pathway.

1. 6PHBG_2
   Cellobiose 6 phosphate C12H21O14P + H2O => D-Glucose 6-phosphate + D-Glucose + 2 H+  (cytosol)
   Genes: CLOINNGCF_964249425_05625 or CLOINNGCF_964249425_13360 or CLOINNGCF_964249425_16605

2. Beta-fructofuranosidase (FFSD1r)
   H2O + Alpha,alpha'-Trehalose 6-phosphate <=> D-Fructose + D-Glucose 6-phosphate  (cytosol)
   Genes: CLOINNGCF_964249425_12235

3. Maltose 6  phosphate glucosidase (MAL6PG), EC 3.2.1.122
   H2O + Maltose 6'-phosphate <=> D-Glucose 6-phosphate + D-Glucose  (cytosol)
   Genes: CLOINNGCF_964249425_12235

4. Beta-glucosidase (BGLA), EC 3.2.1.21, 3.2.1.74
   Cellobiose + H2O <=> 2 D-Glucose  (cytosol)
   Genes: CLOINNGCF_964249425_11865

5. Beta-glucoside kinase (BGLK)
   ATP + Cellobiose + H2O => ADP + D-Glucose 6-phosphate + D-Glucose + H+  (cytosol)
   Genes: CLOINNGCF_964249425_15125

6. FFSD_2
   H2O + Sucrose 6-phosphate => Beta-D-fructose + D-Glucose 6-phosphate  (cytosol)
   Genes: CLOINNGCF_964249425_19510

7. Alpha glucosidase (MALT), EC 3.2.1.20
   H2O + Maltose => 2 D-Glucose  (cytosol)
   Genes: CLOINNGCF_964249425_08460

8. MNXR86162 (PEPA)
   Maltose + Phosphate => H2O + Maltose 6'-phosphate  (cytosol)
   Genes: CLOINNGCF_964249425_08465

9. PGMT_2
   Beta D Glucose 1 phosphate => D-Glucose 6-phosphate  (cytosol)
   Genes: CLOINNGCF_964249425_10120

Genes: CLOINNGCF_964249425_05625, CLOINNGCF_964249425_13360, CLOINNGCF_964249425_16605, CLOINNGCF_964249425_11865, CLOINNGCF_964249425_15125, CLOINNGCF_964249425_12235, CLOINNGCF_964249425_19510, CLOINNGCF_964249425_08460, CLOINNGCF_964249425_08465, CLOINNGCF_964249425_10120